all_models_refined (auz107/DS_Lab): Fructose and mannose metabolism
Organism: Synechocystis sp. PCC 6803
8 reactions and 12 genes.

reaction | equation | compartment | EC | gene rule | PMID
D-Fructose 1-phosphate D-glyceraldehyde-3-phosphate-lyase | D-Fructose 1-phosphate ⇌ D-Glyceraldehyde + Dihydroxyacetone phosphate | cytosol | 4.1.2.13 | sll0018 | -
D-fructokinase // D-fructose(D-mannose)kinase // fructokinase // fructokinase (phosphorylating) | ATP + D-Fructose → ADP + H+ + D-Fructose 6-phosphate | cytosol | 2.7.1.1, 2.7.1.4 | slr1448 | -
mannose-6-phosphate isomerase | D-Mannose 6-phosphate ⇌ D-Fructose 6-phosphate | cytosol | 5.3.1.8 | Slr0493 | -
mannose-1-phosphate guanylyltransferase | H+ + GTP + D-Mannose 1-phosphate → Diphosphate + GDP-D-mannose | cytosol | 2.7.7.13 | (sll1496) or (sll1558) | -
GDP-D-mannose dehydratase | GDP-D-mannose → H2O + GDP-4-dehydro-6-deoxy-D-mannose | cytosol | 4.2.1.47 | sll1212 or slr1072 | -
GDP-L-fucose synthase | H+ + Nicotinamide adenine dinucleotide phosphate - reduced + GDP-4-dehydro-6-deoxy-D-mannose → Nicotinamide adenine dinucleotide phosphate + GDP-L-fucose | cytosol | 1.1.1.271 | sll1213 | -
mannose-1-phosphate guanylyltransferase(GDP) | H+ + GDP + D-Mannose 1-phosphate → Phosphate + GDP-D-mannose | cytosol | 2.7.7.22 | sll1370 or slr0493 or slr2074 | -
phosphomannomutase | D-Mannose 1-phosphate ⇌ D-Mannose 6-phosphate | cytosol | 5.4.2.8 | sll1496 or slr1334 | -

Genes: sll0018, sll1213, sll1212, slr1072, slr1448, sll1496, sll1558, sll1370, slr0493, slr2074, Slr0493, slr1334